Path2Models BMID000000142221: Pentose phosphate pathway
Organism: Corynebacterium pseudotuberculosis (strain 1002)
20 reactions and 17 genes.
The model assigns no subsystems; reactions are grouped by the KEGG pathway of their KEGG reaction, so a group may be only a fragment of its pathway. Arrows are two-way because the pipeline did not curate directions.

1. D-fructose-1,6-bisphosphate D-glyceraldehyde-3-phosphate-lyase (glycerone-phosphate-forming) (MNXR2184_i), EC 4.1.2.13
   D-fructofuranose 1,6-bisphosphate(4-) <=> D-glyceraldehyde 3-phosphate + glycerone phosphate  (intracellular)
   Genes: Cp1002_1860
   KEGG R01068, R01070

2. 2-deoxy-D-ribose-5-phosphate acetaldehyde-lyase (D-glyceraldehyde-3-phosphate-forming) (MNXR1794_i), EC 4.1.2.4
   D-glyceraldehyde 3-phosphate + acetaldehyde <=> 2-deoxy-D-ribofuranose 5-phosphate(2-)  (intracellular)
   Genes: Cp1002_0162
   KEGG R01066

3. R02750 (MNXR34453_i), EC 2.7.1.15
   H(+) + 2-deoxy-D-ribofuranose 5-phosphate(2-) + ADP <=> ATP + Deoxyribose  (intracellular)
   Genes: Cp1002_0483
   KEGG R02750

4. Sedoheptulose-7-phosphate:D-glyceraldehyde-3-phosphate glycolaldehyde transferase (MNXR56324_i), EC 2.2.1.1
   sedoheptulose 7-phosphate(2-) + D-glyceraldehyde 3-phosphate <=> D-xylulose 5-phosphate(2-) + D-ribose 5-phosphate  (intracellular)
   Genes: Cp1002_1097
   KEGG R01641

5. ATP:D-ribose-5-phosphate diphosphotransferase (MNXR55861_i), EC 2.7.6.1
   H(+) + AMP + 5-phosphoribosyl diphosphate <=> ATP + D-ribose 5-phosphate  (intracellular)
   Genes: Cp1002_0704
   KEGG R01049

6. ATP:D-ribose 5-phosphotransferase (MNXR57089_i), EC 2.7.1.15
   H(+) + ADP + D-ribose 5-phosphate <=> ATP + beta-D-ribose  (intracellular)
   Genes: Cp1002_0483
   KEGG R01051

7. D-ribose-5-phosphate aldose-ketose-isomerase (MNXR55894_i), EC 5.3.1.20, 5.3.1.6
   D-ribulose 5-phosphate(2-) <=> D-ribose 5-phosphate  (intracellular)
   Genes: Cp1002_1606
   KEGG R01056

8. D-Ribose 1,5-phosphomutase (MNXR55844_i), EC 5.4.2.2, 5.4.2.7
   alpha-D-ribose 1-phosphate(2-) <=> D-ribose 5-phosphate  (intracellular)
   Genes: Cp1002_1690
   KEGG R01057

9. D-Ribulose-5-phosphate 3-epimerase (MNXR4653_i), EC 5.1.3.1
   D-xylulose 5-phosphate(2-) <=> D-ribulose 5-phosphate(2-)  (intracellular)
   Genes: Cp1002_1116
   KEGG R01529

10. 6-phospho-D-gluconate:NADP+ 2-oxidoreductase (decarboxylating) (MNXR2793_i), EC 1.1.1.-, 1.1.1.44
   CO(2) + D-ribulose 5-phosphate(2-) + NADPH <=> 6-phosphonatooxy-D-gluconate + NADP(+)  (intracellular)
   Genes: Cp1002_1005
   KEGG R01528

11. 6-Phospho-D-glucono-1,5-lactone lactonohydrolase (MNXR4190_i), EC 3.1.1.31
   H2O + 6-O-phosphono-D-glucono-1,5-lactone <=> H(+) + 6-phosphonatooxy-D-gluconate  (intracellular)
   Genes: Cp1002_1101
   KEGG R02035

12. ATP:D-Gluconate 6-phosphotransferase (MNXR2794_i), EC 2.7.1.12
   H(+) + 6-phosphonatooxy-D-gluconate + ADP <=> ATP + D-gluconate  (intracellular)
   Genes: Cp1002_0138
   KEGG R01737

13. D-glucose-6-phosphate:NADP+ 1-oxidoreductase (MNXR2456_i), EC 1.1.1.49
   H(+) + 6-O-phosphono-D-glucono-1,5-lactone + NADPH <=> NADP(+) + beta-D-glucose 6-phosphate(2-)  (intracellular)
   Genes: Cp1002_1099
   KEGG R00835, R02736

14. alpha-D-Glucose 6-phosphate ketol-isomerase (MNXR6501_i), EC 5.1.3.15, 5.3.1.9
   alpha-D-glucose 6-phosphate(2-) <=> beta-D-glucose 6-phosphate(2-)  (intracellular)
   Genes: Cp1002_0639 or Cp1002_2072
   KEGG R02739

15. D-Fructose 6-phosphate:D-glyceraldehyde-3-phosphate glycolaldehyde transferase (MNXR35646_i), EC 2.2.1.1
   D-xylulose 5-phosphate(2-) + D-erythrose 4-phosphate(2-) <=> D-glyceraldehyde 3-phosphate + beta-D-fructofuranose 6-phosphate(2-)  (intracellular)
   Genes: Cp1002_1097
   KEGG R01067, R01830

16. sedoheptulose-7-phosphate:D-glyceraldehyde-3-phosphate glyceronetransferase (MNXR35645_i), EC 2.2.1.2
   D-erythrose 4-phosphate(2-) + beta-D-fructofuranose 6-phosphate(2-) <=> sedoheptulose 7-phosphate(2-) + D-glyceraldehyde 3-phosphate  (intracellular)
   Genes: Cp1002_1098
   KEGG R01827, R08575

17. ATP:D-fructose-6-phosphate 1-phosphotransferase (MNXR39694_i), EC 2.7.1.11
   H(+) + D-fructofuranose 1,6-bisphosphate(4-) + ADP <=> ATP + beta-D-fructofuranose 6-phosphate(2-)  (intracellular)
   Genes: Cp1002_0877 or Cp1002_0739
   KEGG R00756, R04779

18. D-Fructose-1,6-bisphosphate 1-phosphohydrolase (MNXR39683_i), EC 3.1.3.11
   H2O + D-fructofuranose 1,6-bisphosphate(4-) <=> beta-D-fructofuranose 6-phosphate(2-) + phosphate  (intracellular)
   Genes: Cp1002_0739 or Cp1002_0877
   KEGG R00762, R04780

19. alpha-D-Glucose 6-phosphate ketol-isomerase (MNXR35757_i), EC 5.3.1.9
   beta-D-fructofuranose 6-phosphate(2-) <=> alpha-D-glucose 6-phosphate(2-)  (intracellular)
   Genes: Cp1002_0639
   KEGG R02740

20. ADP:D-fructose-6-phosphate 1-phosphotransferase (MNXR39702_i), EC 2.7.1.146
   H(+) + AMP + D-fructofuranose 1,6-bisphosphate(4-) <=> ADP + beta-D-fructofuranose 6-phosphate(2-)  (intracellular)
   Genes: Cp1002_0739 or Cp1002_0877
   KEGG R05805, R09084

Genes: Cp1002_1860, Cp1002_0877, Cp1002_0739, Cp1002_0639, Cp1002_2072, Cp1002_0483, Cp1002_0162, Cp1002_0704, Cp1002_1097, Cp1002_1606, Cp1002_1116, Cp1002_1005, Cp1002_1101, Cp1002_1099, Cp1002_0138, Cp1002_1098, Cp1002_1690